One subsystem of SRR9206027.asm1 (Gibbons-Lab/2021_microbiome_course_data), a genome-scale metabolic model of an organism or community that the file does not name: 6 reactions and 4 genes.
The model file names no subsystems; reactions are grouped by the subsystem or pathway that their identifiers have in BiGG, VMH, KEGG or MetaCyc, so a group may be only a fragment of its pathway.

reaction | equation | compartment | EC | gene rule | PMID
DACL | 4-aminobenzoate-glutamate + H2O + H+ ⇌ 4-Aminobenzoate + D-Glutamate | cytosol | - | - | -
Dihydropteroate synthase | 2 Amino 4 hydroxy 6 hydroxymethyl 7 8 dihydropteridine + 4-Aminobenzoate → Dihydropteroate + H2O | cytosol | - | k141_162_119 | -
Dihydrofolate:NAD+ oxidoreductase | Folate + H+ + NADH → 7,8-Dihydrofolate + NAD+ | cytosol | 1.5.1.3 | k141_25_143 | -
Dihydroneopterin aldolase | Dihydroneopterin → 2 Amino 4 hydroxy 6 hydroxymethyl 7 8 dihydropteridine + Glycolaldehyde | cytosol | - | k141_39_86 or k141_98_60 | -
5,6,7,8-Tetrahydrofolate:NAD+ oxidoreductase | Folate + 2 H+ + 2 NADH → 2 NAD+ + 5,6,7,8-Tetrahydrofolate | cytosol | 1.5.1.3 | k141_25_143 | -
5,6,7,8-Tetrahydrofolate:NADP+ oxidoreductase | Folate + 2 H+ + 2 NADPH → 2 NADP+ + 5,6,7,8-Tetrahydrofolate | cytosol | 1.5.1.3 | k141_25_143 | -

Genes: k141_25_143, k141_39_86, k141_98_60, k141_162_119

Subsystem: Folate biosynthesis